One subsystem of Path2Models BMID000000142600, a genome-scale metabolic model of Bradyrhizobium oligotrophicum S58: 2 reactions and 5 genes.
The model assigns no subsystems; reactions are grouped by the KEGG pathway of their KEGG reaction, so a group may be only a fragment of its pathway. Arrows are two-way because the pipeline did not curate directions.

1. L-tyrosine:2-oxoglutarate aminotransferase, EC 2.6.1.1, 2.6.1.5, 2.6.1.57, 2.6.1.9
   2-oxoglutarate + L-tyrosine zwitterion ⇌ 3-(4-hydroxyphenyl)pyruvate + L-glutamate  (intracellular)
   Genes: S58_RS30090 [S58_61440] or hisC [S58_11600] or S58_RS14405 [S58_29380] or hisC [S58_68110] or S58_RS17840 [S58_36510]

2. Prephenate:NAD+ oxidoreductase(decarboxylating), EC 1.3.1.12, 1.3.1.43, 1.3.1.52
   prephenate + NAD(+) ⇌ NADH(2-) + CO(2) + 3-(4-hydroxyphenyl)pyruvate  (intracellular)
   Genes: S58_RS05730 [S58_11590]

Genes: S58_RS30090, hisC, S58_RS14405, S58_RS17840, S58_RS05730

Subsystem: Novobiocin biosynthesis